One subsystem of KB1 (AGStecher/OMM12-Resource), a genome-scale metabolic model of Enterococcus faecalis: 6 reactions and 2 genes.

1. 4-hydroxybenzaldehyde:NAD+ oxidoreductase, EC 1.2.1.28
   H2O + NAD + p-Hydroxybenzaldehyde <-> 2 H+ + NADH + 4-Hydroxybenzoate  (cytosol)
   Genes: QQR11082_1 or QQR12626_1

2. Benzaldehyde:NAD+ oxidoreductase, EC 1.2.1.29
   H2O + NAD + Benzaldehyde <-> 2 H+ + NADH + Benzoate  (cytosol)
   Genes: QQR11082_1 or QQR12626_1

3. p-Methylbenzaldehyde:NADP+ oxidoreductase, EC 1.2.1.28
   H2O + NADP + p-Tolualdehyde <-> 2 H+ + NADPH + Toluate  (cytosol)
   Genes: QQR12626_1

4. rxn03934, EC 1.2.1.28
   H2O + NADP + o-Tolualdehyde <-> 2 H+ + NADPH + o-Toluate  (cytosol)
   Genes: QQR12626_1

5. rxn03935, EC 1.2.1.28
   H2O + NADP + m-Tolualdehyde <-> 2 H+ + NADPH + m-toluate  (cytosol)
   Genes: QQR12626_1

6. 3-hydroxybenzaldehyde:NAD+ oxidoreductase, EC 1.2.1.28
   H2O + NAD + 3-Hydroxybenzaldehyde <-> 2 H+ + NADH + 3-Hydroxybenzoate  (cytosol)
   Genes: QQR11082_1 or QQR12626_1

Genes: QQR11082_1, QQR12626_1

Subsystem: benzoate biosynthesis II (CoA-independent, non-beta-oxidative)